Pathway: Carbon fixation pathways in prokaryotes - Mycobacterium tuberculosis CAS/NITR204
KEGG pathway mtuc00720
Organism: Mycobacterium tuberculosis CAS/NITR204 (Prokaryotes > Bacteria > Actinomycetota > Mycobacterium)
Projected from a reference pathway through KEGG orthologs, so not all of it need apply to this organism.
Class: Metabolism > Energy metabolism

Carbon fixation is an important pathway for autotrophs living in various environments. Plants and cyanobacteria fix CO2 as organic compounds using solar energy mainly by the reductive pentose phosphate cycle (also called Calvin cycle, Calvin-Benson cycle, or Calvin-Benson-Bassham cycle). There are, at least, five additional carbon fixation pathways known to exist in autotrophic bacteria and archaea, which differ in reducing compounds, energy source, and oxygen sensitivity of enzymes. (i) The reductive citric acid cycle (Arnon-Buchanan cycle) is found in microaerophiles and anaerobes, such as green sulfur bacteria. In one complete turn of this cycle, four molecules of CO2 are fixed by the enzymes that are sensitive to oxygen, resulting in the production of one molecule of oxaloacetate, which is itself an intermediate of the cycle. (ii) The reductive acetyl-CoA pathway (Wood-Ljungdahl pathway) is found in strictly anaerobic bacteria and archaea (Proteobacteria, Planctomycetes, Spirochaetes, and Euryarchaeota), some of which are methane-forming. A bifunctional enzyme, carbon monoxide dehydrogenase/acetyl-CoA synthase, catalyzes the reactions from CO2 to CO and from CO2 to a methyl group, and then to generate acetyl-CoA. (iii) The 3-hydroxypropionate bicycle is found in some green non-sulphur bacteria of the family Chloroflexaceae. In one complete turn of this bicycle, three molecules of bicarbonate are converted into one molecule of pyruvate. In addition, this bicycle provides the secondary benefit of useful intermediates for biosynthesis: acetyl-CoA, glyoxylate, and succinyl-CoA. (iv) The hydroxypropionate-hydroxybutyrate cycle is found in aerobic Crenarchaeota, Acidianus, Metallosphaera, and Sulfolobales. Some of the intermediates and the carboxylation reactions are the same as in the 3-hydroxypropionate bicycle. One complete turn of this cycle generates two molecules of acetyl-CoA, one of which is reutilized in the the cycle and the other is removed for cell material biosynthesis. (v) The dicarboxylate-hydroxybutyrate cycle was named after its intermediates: succinate (a kind of dicarboxylate) and hydroxybutyrate. This cycle has been found only in Ignicoccus hospitals, a strictly anaerobic hyperthermophilic archaea. Recent genome study suggests that this cycle may exist in Desulfurococcales (to which Ignicoccus belongs) and Thermoproteales (a taxon close to the origin of archaea). The first half of the cycle, from acetyl-CoA to succinate-CoA, corresponds to the reductive citric acid cycle and the latter half of the cycle, from succinate-CoA to two molecules of acetyl-CoA, corresponds to the hydroxypropionate-hydroxybutyrate cycle.

Phosphate acetyltransferase-acetate kinase pathway, acetyl-CoA => acetate (module M00579, complete in this genome):
1. Acetyl-CoA <=> Acetyl phosphate. Acetyl-CoA + Orthophosphate <=> CoA + Acetyl phosphate (R00230, EC 2.3.1.8). Catalysed by phosphate acetyltransferase: J113_02910.
2. Acetyl phosphate <=> Acetate. ATP + Acetate <=> ADP + Acetyl phosphate (R00315, EC 2.7.2.1). Catalysed by acetate kinase: J113_02915.

Further reactions:
- Acetyl-CoA => Malonyl-CoA. ATP + Acetyl-CoA + HCO3- <=> ADP + Orthophosphate + Malonyl-CoA (R00742, EC 6.4.1.2). Catalysed by acetyl-CoA carboxylase biotin carboxyl carrier protein: J113_22455.
- (S)-Methylmalonyl-CoA => (R)-Methylmalonyl-CoA. (R)-Methylmalonyl-CoA <=> (S)-Methylmalonyl-CoA (R02765, EC 5.1.99.1). Catalysed by methylmalonyl-CoA/ethylmalonyl-CoA epimerase: J113_09210.
- Succinate <=> Fumarate. Quinone + Succinate <=> Hydroquinone + Fumarate (R02164, EC 1.3.5.1). Catalysed by succinate dehydrogenase flavoprotein subunit: sdhA (J113_23185); succinate dehydrogenase iron-sulfur subunit: J113_01735, sdhB (J113_23190); succinate dehydrogenase cytochrome b subunit: J113_23175; succinate dehydrogenase membrane anchor subunit: J113_23180; succinate dehydrogenase flavoprotein subunit: J113_10855; succinate dehydrogenase iron-sulfur subunit: J113_10860; succinate dehydrogenase subunit C: J113_10865; succinate dehydrogenase subunit D: J113_10870.
- Acetoacetyl-CoA => Acetyl-CoA. 2 Acetyl-CoA <=> CoA + Acetoacetyl-CoA (R00238, EC 2.3.1.9). Catalysed by acetyl-CoA C-acetyltransferase: J113_01710, J113_07530, J113_12945.
- Acetyl-CoA => Pyruvate. 2 Reduced ferredoxin + Acetyl-CoA + CO2 + 2 H+ <=> 2 Oxidized ferredoxin + Pyruvate + CoA (R01196, EC 1.2.7.11). Catalysed by 2-oxoglutarate/2-oxoacid ferredoxin oxidoreductase subunit alpha: J113_17060; 2-oxoglutarate/2-oxoacid ferredoxin oxidoreductase subunit beta: J113_17055.
- Pyruvate => Phosphoenolpyruvate. ATP + Pyruvate + Orthophosphate <=> AMP + Phosphoenolpyruvate + Diphosphate (R00206, EC 2.7.9.1). Catalysed by pyruvate, orthophosphate dikinase: J113_07905.
- Oxaloacetate => (S)-Malate. (S)-Malate + NAD+ <=> Oxaloacetate + NADH + H+ (R00342, EC 1.1.1.37). Catalysed by malate dehydrogenase: J113_08685.
- Succinate => Succinyl-CoA. ATP + Succinate + CoA <=> ADP + Orthophosphate + Succinyl-CoA (R00405, EC 6.2.1.5). Catalysed by succinyl-CoA synthetase alpha subunit: J113_06660; succinyl-CoA synthetase beta subunit: sucC (J113_06655).
- Succinyl-CoA => 2-Oxoglutarate. 2 Reduced ferredoxin + Succinyl-CoA + CO2 + 2 H+ <=> 2 Oxidized ferredoxin + 2-Oxoglutarate + CoA (R01197, EC 1.2.7.11, 1.2.7.3). Catalysed by 2-oxoglutarate/2-oxoacid ferredoxin oxidoreductase subunit alpha: J113_17060; 2-oxoglutarate/2-oxoacid ferredoxin oxidoreductase subunit beta: J113_17055.
- 2-Oxoglutarate => Isocitrate. Isocitrate + NADP+ <=> 2-Oxoglutarate + CO2 + NADPH + H+ (R00267, EC 1.1.1.42). Catalysed by isocitrate dehydrogenase: J113_00425, J113_23325.
- Acetate => Acetyl-CoA. ATP + Acetate + CoA <=> AMP + Diphosphate + Acetyl-CoA (R00235, EC 6.2.1.1). Catalysed by acetyl-CoA synthetase: J113_25620.

Modules complete in this genome:
- Phosphate acetyltransferase-acetate kinase pathway, acetyl-CoA => acetate (M00579)
